Lysine biosynthesis - Staphylococcus aureus 502A
KEGG pathway saud00300
Organism: Staphylococcus aureus 502A (Prokaryotes > Bacteria > Bacilli > Staphylococcus)
Derived from the reference map by orthology, which does not show that the pathway is active here.
Class: Metabolism > Amino acid metabolism

[Lysine biosynthesis, acetyl-DAP pathway, aspartate => lysine (module M00525, partly present)]
Step 1: L-Aspartate => 4-Phospho-L-aspartate. ATP + L-Aspartate <=> ADP + 4-Phospho-L-aspartate (R00480, EC 2.7.2.4). Catalysed by aspartate kinase: CH52_12100, CH52_12430.
Step 2: 4-Phospho-L-aspartate => L-Aspartate 4-semialdehyde. L-Aspartate 4-semialdehyde + Orthophosphate + NADP+ <=> 4-Phospho-L-aspartate + NADPH + H+ (R02291, EC 1.2.1.11). Catalysed by aspartate-semialdehyde dehydrogenase: CH52_12095.
Step 3: L-Aspartate 4-semialdehyde => (2S,4S)-4-Hydroxy-2,3,4,5-tetrahydrodipicolinate. L-Aspartate 4-semialdehyde + Pyruvate <=> (2S,4S)-4-Hydroxy-2,3,4,5-tetrahydrodipicolinate + H2O (R10147, EC 4.3.3.7). Catalysed by 4-hydroxy-tetrahydrodipicolinate synthase: CH52_12090.
Step 4: (2S,4S)-4-Hydroxy-2,3,4,5-tetrahydrodipicolinate => 2,3,4,5-Tetrahydrodipicolinate. 2,3,4,5-Tetrahydrodipicolinate + NAD+ + H2O <=> (2S,4S)-4-Hydroxy-2,3,4,5-tetrahydrodipicolinate + NADH + H+ (R04198, EC 1.17.1.8). Catalysed by 4-hydroxy-tetrahydrodipicolinate reductase: CH52_12085. Alternatively: 2,3,4,5-Tetrahydrodipicolinate + NADP+ + H2O <=> (2S,4S)-4-Hydroxy-2,3,4,5-tetrahydrodipicolinate + NADPH + H+ (R04199, EC 1.17.1.8). Catalysed by 4-hydroxy-tetrahydrodipicolinate reductase: CH52_12085.
Step 5: 2,3,4,5-Tetrahydrodipicolinate => N-Acetyl-L-2-amino-6-oxopimelate. 2,3,4,5-Tetrahydrodipicolinate + Acetyl-CoA + H2O <=> N-Acetyl-L-2-amino-6-oxopimelate + CoA (R04364, EC 2.3.1.89). Catalysed by tetrahydrodipicolinate N-acetyltransferase: CH52_12080.
Step 6: N-Acetyl-L-2-amino-6-oxopimelate => N6-Acetyl-LL-2,6-diaminoheptanedioate. N6-Acetyl-LL-2,6-diaminoheptanedioate + 2-Oxoglutarate <=> N-Acetyl-L-2-amino-6-oxopimelate + L-Glutamate (R04467, EC 2.6.1.-). Catalysed by aminotransferase: CH52_00635.
Step 7: N6-Acetyl-LL-2,6-diaminoheptanedioate <=> LL-2,6-Diaminoheptanedioate. Reaction R02733. No gene is listed for this step.
Step 8: LL-2,6-Diaminoheptanedioate <=> meso-2,6-Diaminoheptanedioate. Reaction R02735. No gene is listed for this step.
Step 9: meso-2,6-Diaminoheptanedioate => L-Lysine. meso-2,6-Diaminoheptanedioate <=> L-Lysine + CO2 (R00451, EC 4.1.1.20). Catalysed by diaminopimelate decarboxylase: CH52_12065.

[Further reactions]
  N-Succinyl-LL-2,6-diaminoheptanedioate => LL-2,6-Diaminoheptanedioate. N-Succinyl-LL-2,6-diaminoheptanedioate + H2O <=> Succinate + LL-2,6-Diaminoheptanedioate (R02734, EC 3.5.1.18). Catalysed by succinyl-diaminopimelate desuccinylase: CH52_08865, CH52_10350.
  UDP-N-acetylmuramoyl-L-alanyl-gamma-D-glutamyl-meso-2,6-diaminopimelate => UDP-N-acetylmuramoyl-L-alanyl-D-glutamyl-6-carboxy-L-lysyl-D-alanyl-D-alanine. ATP + UDP-N-acetylmuramoyl-L-alanyl-gamma-D-glutamyl-meso-2,6-diaminopimelate + D-Alanyl-D-alanine <=> ADP + Orthophosphate + UDP-N-acetylmuramoyl-L-alanyl-D-glutamyl-6-carboxy-L-lysyl-D-alanyl-D-alanine (R04617, EC 6.3.2.10). Catalysed by UDP-N-acetylmuramoyl-tripeptide--D-alanyl-D-alanine ligase: CH52_08545.
  L-Homoserine <=> L-Aspartate 4-semialdehyde. L-Homoserine + NAD+ <=> L-Aspartate 4-semialdehyde + NADH + H+ (R01773, EC 1.1.1.3). Catalysed by homoserine dehydrogenase: CH52_12425.
  L-Homoserine <=> L-Aspartate 4-semialdehyde. L-Homoserine + NADP+ <=> L-Aspartate 4-semialdehyde + NADPH + H+ (R01775, EC 1.1.1.3). Catalysed by homoserine dehydrogenase: CH52_12425.
